Puniya2021 - Naive CD4+ T cell metabolic model (tkn-tub/bioelectrodynamics): Ubiquinone synthesis
Organism: Homo sapiens
5 reactions.

- 3-(4-Hydroxyphenyl)Pyruvate + H+ + NADH -> 3-(4-Hydroxyphenyl)Lactate + NAD+ in the mitochondrion. 3- (4-Hydroxyphenyl-)Lactate Formation (EC 1.1.1.222, 1.1.1.237), no gene assigned. IT reaction involved in formation of 4-hydroxybenzoate from tyrosine.
- 3-(4-Hydroxyphenyl)Lactate -> Trans-4-Coumarate + H2O in the mitochondrion. 4-Hydroxycinnamate Formation (EC 4.2.1.-), no gene assigned. IT reaction involved in formation of 4-hydroxybenzoate from tyrosine.
- Trans-4-Coumarate + ATP + CoA -> AMP + P-Coumaroyl Coenzyme A + Diphosphate in the mitochondrion. P-Coumaroyl Coenzyme A Formation (EC 6.2.1.12), no gene assigned. IT reaction involved in formation of 4-hydroxybenzoate from tyrosine. (EC 6.2.1.12) .
- CoA + P-Coumaroyl Coenzyme A + H2O + NAD+ -> 4-Hydroxybenzoyl Coenzyme A + Acetyl Coenzyme A + H+ + NADH in the mitochondrion. 4-Hydroxybenzoyl Coenzyme A Formation, no gene assigned. IT reaction involved in formation of 4-hydroxybenzoate from tyrosine.
- 4-Hydroxybenzoyl Coenzyme A + H2O -> 4-Hydroxybenzoate + CoA + H+ in the mitochondrion. 4-Hydroxybenzoate Formation (EC 3.1.2.23), no gene assigned. IT reaction involved in formation of 4-hydroxybenzoate from tyrosine.